One subsystem of 146 (SBRG/bigg_models), a genome-scale metabolic model of an organism or community that the file does not name: 16 reactions and 17 genes.

1. 3 Nitrotyramine oxygen oxidoreductase deaminating  flavin containing   periplasm
   H2O + 3 Nitrotyramine + O2 => Ammonium + 4 Hydroxy 3 Nitro Phenylacetaldehyde + Hydrogen peroxide  (periplasm)
   Genes: ECSE_1471

2. OPET decarboxylase
   5-Carboxy-2-oxohept-3-enedioate => CO2 + 2-Hydroxyhepta-2-4-dienedioate  (cytosol)
   Genes: ECSE_4629

3. Phenylacetyl CoA thioesterase
   3 4 Dihydroxyphenylacetyl CoA + H2O => Coenzyme A + 3 4 Dihydroxyphenylacetaldehyde  (cytosol)
   Genes: ECSE_1481

4. Aldehyde dehydrogenase  3 4 dihydroxyphenylacetaldehyde  NAD, EC 1.2.1.29, 1.2.1.3, 1.2.1.5
   Nicotinamide adenine dinucleotide + H2O + 3 4 Dihydroxyphenylacetaldehyde => 3-4-Dihydroxyphenylacetate + Nicotinamide adenine dinucleotide - reduced + 2 H+  (cytosol)
   Genes: ECSE_1470

5. Aldehyde dehydrogenase  4 hydroxyphenylacetaldehyde  NAD, EC 1.2.1.53
   Nicotinamide adenine dinucleotide + H2O + 4 Hydroxyphenylacetaldehyde => Nicotinamide adenine dinucleotide - reduced + 2 H+ + 4-Hydroxyphenylacetate  (cytosol)
   Genes: ECSE_1470

6. HPA permease
   3 Hydroxyphenylacetic acid [periplasm] + H+ [periplasm] => H+ [cytosol] + 3 Hydroxyphenylacetic acid [cytosol]
   Genes: ECSE_4623

7. HPA monooxygenase, EC 1.14.13.3, 1.14.14.9
   O2 + Nicotinamide adenine dinucleotide - reduced + H+ + 3 Hydroxyphenylacetic acid => 3-4-Dihydroxyphenylacetate + Nicotinamide adenine dinucleotide + H2O  (cytosol)
   Genes: ECSE_4620 and ECSE_4621

8. Phenylacetyl CoA thioesterase
   3 5 Dihydroxyphenylacetyl CoA + H2O => Coenzyme A + 3 5 Dihydroxyphenylacetic acid  (cytosol)
   Genes: ECSE_1481

9. Phenylacetyl CoA thioesterase, EC 3.1.2, 3.1.2.-, 3.1.2.20
   Phenylacetyl-CoA + H2O => Phenylacetic acid + Coenzyme A  (cytosol)
   Genes: ECSE_1481

10. Aldehyde dehydrogenase  4 hydroxy 3 nitrophenylacetaldehyde  NAD
   Nicotinamide adenine dinucleotide + H2O + 4 Hydroxy 3 Nitro Phenylacetaldehyde => 4 Hydroxy 3 Nitro Phenylacetic acid + Nicotinamide adenine dinucleotide - reduced + 2 H+  (cytosol)
   Genes: ECSE_1470

11. 4 hydroxy 3 nitrophenylacetate amidase
   H2O + 4 Hydroxy 3 Nitro Phenylacetic acid => Ammonium + 4-Hydroxyphenylacetate  (cytosol)
   Genes: ECSE_4616

12. Phenylacetyl CoA thioesterase, EC 3.1.2, 3.1.2.20
   4 Hydroxyphenylacetyl CoA + H2O => 4-Hydroxyphenylacetate + Coenzyme A  (cytosol)
   Genes: ECSE_1481

13. Phenylacetyl CoA thioesterase
   H2O + 2 Hydroxyphenylacetyl CoA => 2 hydroxyphenylacetate + Coenzyme A  (cytosol)
   Genes: ECSE_1481

14. Phenylacetyl CoA thioesterase, EC 3.1.2, 3.1.2.20, 3.1.2.23
   H2O + 3 Hydroxyphenylacetyl CoA => 3 Hydroxyphenylacetic acid + Coenzyme A  (cytosol)
   Genes: ECSE_1481

15. Phenylacetyl CoA oxygenase/reductase
   Phenylacetyl-CoA + H2 + O2 => 2 3 Dihydroxy 2 3 dihydrophenylacetyl CoA  (cytosol)
   Genes: (ECSE_1473 and ECSE_1474 and ECSE_1475 and ECSE_1476 and ECSE_1477) or (ECSE_1473 and ECSE_1474 and ECSE_1475 and ECSE_1476)

16. Phenylacetic acid transport via outer membrane porin
   Phenylacetic acid [extracellular] <=> Phenylacetic acid [periplasm]
   Genes: ECSE_0261 or ECSE_0988 or ECSE_1460 or ECSE_2483

Subsystem: Aromatic Acid Breakdown